Nucleotide sugar metabolism in Streptococcus agalactiae BSU260
Subsystem of AGORA2 Streptococcus agalactiae BSU260, a genome-scale metabolic model of Streptococcus agalactiae BSU260, version 2.01. It holds 4 reactions and 9 genes.

1. CDP-3,6-dideoxy-D-glucose 2-epimerase (DDOGE)
   CDP-3,6-dideoxy-D-glucose <=> CDP-3,6-dideoxy-D-mannose  (cytosol)
   Genes: WP_000717643.1 or SAG0100_RS117395

2. Glucose-1-Phosphate Thymidylyltransferase (G1PTT), EC 2.7.7.24
   dTTP + D-Glucose 1-phosphate + H+ => dTDP-glucose(2-) + Diphosphate  (cytosol)
   Genes: WP_000676114.1 or SAG0100_RS0111250
   MetaNetX MNXR69063

3. DTDPglucose 4, 6-Dehydratase (TDPGDH), EC 4.2.1.46
   dTDP-glucose(2-) => dTDP-4-dehydro-6-deoxy-alpha-D-glucose(2-) + H2O  (cytosol)
   Genes: SAG0100_RS121365 or SAG0100_RS112055 or WP_000134282.1
   MetaNetX MNXR5009

4. ATP:D-ribose-5-phosphate 1-phosphotransferase (R5PPT)
   ATP + alpha-D-Ribose 5-phosphate <=> ADP + H+ + D-Ribose 1,5-bisphosphate  (cytosol)
   Genes: SAG0100_RS117955 or WP_000068110.1